mergedModel (LewisLabUCSD/celegans_reconciliation): purine metabolism, 5-aminoimidazole ribonucleotide biosynthesis
Organism: Caenorhabditis elegans
5 reactions and 3 genes.

1. Phosphoribosylamine--glycine ligase
   5-Phospho-beta-D-ribosylamine + Glycine + ATP → Phosphate + 2 H+ + N1-(5-Phospho-D-ribosyl)glycinamide + ADP  (cytosol)
   Genes: F38B6.4 [WBGene00018174]
   Note: Synonyms: GARS, GAR synthetase, Glycinamide ribonucleotide synthetase, Phosphoribosylglycinamide synthetase
proteins: F38B6.4
citations:

2. Phosphoribosylglycinamide formyltransferase, EC 2.1.2.2
   N1-(5-Phospho-D-ribosyl)glycinamide + 10-Formyltetrahydrofolate ⇌ H+ + N2-Formyl-N1-(5-phospho-D-ribosyl)glycinamide + 5,6,7,8-Tetrahydrofolate  (cytosol)
   Genes: F38B6.4 [WBGene00018174]
   Note: Synonyms: GART, GAR transformylase, 5'-phosphoribosylglycinamide transformylase
proteins: F38B6.4
citations:

3. phosphoribosylformylglycinamidine synthetase, EC 6.3.5.3
   H2O + L-glutamine + N2-Formyl-N1-(5-phospho-D-ribosyl)glycinamide + ATP → Phosphate + 2 H+ + L-glutamate + 2-(Formamido)-N1-(5-phospho-D-ribosyl)acetamidine + ADP  (cytosol)
   Genes: pfas-1 [WBGene00008654]
   Note: Synonyms: FGAR amidotransferase, FGARAT, formylglycinamide ribotide amidotransferase, FGAM synthetase
proteins: F10F2.2
citations:

4. phosphoribosylformylglycinamidine cyclo-ligase, EC 6.3.3.1
   2-(Formamido)-N1-(5-phospho-D-ribosyl)acetamidine + ATP → 5-amino-1-(5-phospho-D-ribosyl)imidazole + Phosphate + 2 H+ + ADP  (cytosol)
   Genes: F38B6.4 [WBGene00018174]
   Note: Synonyms: AIRS, AIR synthetase, phosphoribosyl-aminoimidazole synthetase
proteins: F38B6.4
citations:

5. Amidophosphoribosyltransferase, EC 2.4.2.14
   5-Phospho-beta-D-ribosylamine + Diphosphate + L-glutamate ⇌ H2O + 5-Phospho-alpha-D-ribose 1-diphosphate + L-glutamine  (cytosol)
   Genes: ppat-1 [WBGene00011407]
   Note: Synonyms: Phosphoribosyldiphosphate 5-amidotransferase, Glutamine phosphoribosylpyrophosphate amidotransferase
proteins: T04A8.5
citations:

Genes: ppat-1, pfas-1, F38B6.4